Cardiolipin Biosynthesis CL(18:2(9Z,12Z)/22:5(7Z,10Z,13Z,16Z,19Z)/22:5(7Z,10Z,13Z,16Z,19Z)/22:5(4Z,7Z,10Z,13Z,16Z)) (SMP0095003, PW096024)

Organism: Rattus norvegicus
Category: Metabolite Pathway / Metabolic

Summary
Cardiolipin (CL) is an important component of the inner mitochondrial membrane where it constitutes about 20% of the total lipid composition. It is essential for the optimal function of numerous enzymes that are involved in mitochondrial energy metabolism (Wikipedia). Cardiolipin biosynthesis occurs mainly in the mitochondria, but there also exists an alternative synthesis route for CDP-diacylglycerol that takes place in the endoplasmic reticulum. This second route may supplement this pathway. All membrane-localized enzymes are coloured dark green in the image. First, dihydroxyacetone phosphate (or glycerone phosphate) from glycolysis is used by the cytosolic enzyme glycerol-3-phosphate dehydrogenase [NAD(+)] to synthesize sn-glycerol 3-phosphate. Second, the mitochondrial outer membrane enzyme glycerol-3-phosphate acyltransferase esterifies an acyl-group to the sn-1 position of sn-glycerol 3-phosphate to form 1-acyl-sn-glycerol 3-phosphate (lysophosphatidic acid or LPA). Third, the enzyme 1-acyl-sn-glycerol-3-phosphate acyltransferase converts LPA into phosphatidic acid (PA or 1,2-diacyl-sn-glycerol 3-phosphate) by esterifying an acyl-group to the sn-2 position of the glycerol backbone. PA is then transferred to the inner mitochondrial membrane to continue cardiolipin synthesis. Fourth, magnesium-dependent phosphatidate cytidylyltransferase catalyzes the conversion of PA into CDP-diacylglycerol. Fifth, CDP-diacylglycerol--glycerol-3-phosphate 3-phosphatidyltransferase synthesizes phosphatidylglycerophosphate (PGP). Sixth, phosphatidylglycerophosphatase and protein-tyrosine phosphatase dephosphorylates PGP to form phosphatidylglycerol (PG). Last, cardiolipin synthase catalyzes the synthesis of cardiolipin by transferring a phosphatidyl group from a second CDP-diacylglycerol to PG. It requires a divalent metal cation cofactor.

Steps
1. NADH + Dihydroxyacetone phosphate + Hydrogen Ion => NAD + Glycerol 3-phosphate; catalysed by Glycerol-3-phosphate dehydrogenase [NAD(+)], cytoplasmic (Gpd1l)
2. Linoleoyl-CoA + Glycerol 3-phosphate => Coenzyme A + LPA(18:2(9Z,12Z)/0:0); catalysed by Glycerol-3-phosphate acyltransferase 2, mitochondrial (Gpat2)
3. Clupanodonoyl-CoA + LPA(18:2(9Z,12Z)/0:0) => Coenzyme A + PA(18:2(9Z,12Z)/22:5(7Z,10Z,13Z,16Z,19Z)); catalysed by 1-acylglycerol-3-phosphate O-acyltransferase 1
4. Transport: PA(18:2(9Z,12Z)/22:5(7Z,10Z,13Z,16Z,19Z)) [Mitochondrial Outer Membrane] => PA(18:2(9Z,12Z)/22:5(7Z,10Z,13Z,16Z,19Z)) [Mitochondrial Inner Membrane]
5. PA(18:2(9Z,12Z)/22:5(7Z,10Z,13Z,16Z,19Z)) + Cytidine triphosphate => CDP-DG(18:2(9Z,12Z)/22:5(7Z,10Z,13Z,16Z,19Z)) + Pyrophosphate; catalysed by Phosphatidate cytidylyltransferase (Cds2); EC 2.7.7.41
6. CDP-DG(18:2(9Z,12Z)/22:5(7Z,10Z,13Z,16Z,19Z)) + Glycerol 3-phosphate => Cytidine monophosphate + PGP(18:2(9Z,12Z)/22:5(7Z,10Z,13Z,16Z,19Z)); catalysed by CDP-diacylglycerol--glycerol-3-phosphate 3-phosphatidyltransferase (Pgs1); EC 2.7.8.5
7. Water + PGP(18:2(9Z,12Z)/22:5(7Z,10Z,13Z,16Z,19Z)) => PG(18:2(9Z,12Z)/22:5(7Z,10Z,13Z,16Z,19Z)) + Phosphate; catalysed by Phosphatidylglycerophosphatase and protein-tyrosine phosphatase 1 (Ptpmt1)
8. PG(18:2(9Z,12Z)/22:5(7Z,10Z,13Z,16Z,19Z)) + CDP-DG(22:5(7Z,10Z,13Z,16Z,19Z)/22:5(4Z,7Z,10Z,13Z,16Z)) => Cytidine monophosphate + CL(18:2(9Z,12Z)/22:5(7Z,10Z,13Z,16Z,19Z)/22:5(7Z,10Z,13Z,16Z,19Z)/22:5(4Z,7Z,10Z,13Z,16Z)); catalysed by Cardiolipin synthase (CMP-forming) (Crls1)

Linked pathways
Glycolysis via Dihydroxyacetone phosphate

Proteins
Phosphatidate cytidylyltransferase (Cds2, G3V8W2); Phosphatidylglycerophosphatase and protein-tyrosine phosphatase 1 (Ptpmt1, G3V7B6); CDP-diacylglycerol--glycerol-3-phosphate 3-phosphatidyltransferase (Pgs1, D4A5W8); Cardiolipin synthase (CMP-forming) (Crls1, Q5U2V5); Glycerol-3-phosphate dehydrogenase [NAD(+)] (Gpd1l, D3ZAP9); Glycerol-3-phosphate acyltransferase 2, mitochondrial (Gpat2, D3ZI76); 1-acylglycerol-3-phosphate O-acyltransferase 1

Metabolites
CDP-DG(18:2(9Z,12Z)/22:5(7Z,10Z,13Z,16Z,19Z)); CDP-DG(22:5(7Z,10Z,13Z,16Z,19Z)/22:5(4Z,7Z,10Z,13Z,16Z)); CL(18:2(9Z,12Z)/22:5(7Z,10Z,13Z,16Z,19Z)/22:5(7Z,10Z,13Z,16Z,19Z)/22:5(4Z,7Z,10Z,13Z,16Z)); Clupanodonoyl-CoA; Coenzyme A; Cytidine monophosphate; Cytidine triphosphate; Dihydroxyacetone phosphate; Glycerol 3-phosphate; Hydrogen Ion; LPA(18:2(9Z,12Z)/0:0); Linoleoyl-CoA; NAD; NADH; PA(18:2(9Z,12Z)/22:5(7Z,10Z,13Z,16Z,19Z)); PG(18:2(9Z,12Z)/22:5(7Z,10Z,13Z,16Z,19Z)); PGP(18:2(9Z,12Z)/22:5(7Z,10Z,13Z,16Z,19Z)); Phosphate; Pyrophosphate; Water

References
PMID 15057822, PMID 22673903, PMID 15489334, PMID 15632090